One subsystem of AGORA2 Escherichia coli EC4421, a genome-scale metabolic model of Escherichia coli EC4421, version 2.01: 5 reactions and 3 genes.

reaction | equation | compartment | EC | gene rule | PMID
GD1b synthase | CMP-N-acetyl-beta-neuraminate(2-) + ganglioside GM1 <-> CMP + GD1b + H+ | cytosol | - | WP_000347215.1 or ECEC4421_RS22590 | -
GD2 synthase | N-Acetyl-D-galactosaminyl-1,4-beta-N-acetylneuraminyl-2,3-alpha-D- galactosyl-1,4-beta-D-glucosylceramide + CMP-N-acetyl-beta-neuraminate(2-) <-> CMP + GD2 + H+ | cytosol | - | WP_000347215.1 or ECEC4421_RS22590 | -
GQ1 synthase | CMP-N-acetyl-beta-neuraminate(2-) + GT1a <-> CMP + GQ1 + H+ | cytosol | - | WP_000347215.1 or ECEC4421_RS22590 | -
GT1b synthase | CMP-N-acetyl-beta-neuraminate(2-) + N-acetylneuraminosyl-D-galactosyl-N-acetyl-D-galactosaminyl-(N-acetylneuraminosyl)-D-galactosyl-D-glucosylceramide dianion <-> CMP + GT1b + H+ | cytosol | - | WP_000347215.1 or ECEC4421_RS22590 | -
Sialidase, Cytosol (Neu2) | GT1b + H2O -> N-acetylneuraminate + GD1b | cytosol | - | WP_000871478.1 | -

Subsystem: O-glycan degradation